Glycerophospholipid metabolism in Escherichia coli KTE120 (part 1 of 2)
Subsystem of AGORA2 Escherichia coli KTE120, a genome-scale metabolic model of Escherichia coli KTE120, version 2.01. It holds 204 reactions and 71 genes.

1. 2-Acyl-1-(1-alkenyl)-sn-glycero-3-phosphate hydrolase
   2-Acyl-1-(1-Alkenyl)-Sn-Glycero-3-Phosphate + Water ⇌ 1-Alkenyl-2-acylglycerol + 2 proton + hydrogenphosphate  (cytosol)
   Genes: WP_001336489.1

2. CDPcholine:1-alkenyl-2-acylglycerol cholinephosphotransferase
   1-Alkenyl-2-acylglycerol + CDPcholine ⇌ Choline plasmalogen + CMP + proton  (cytosol)
   Genes: WP_001326708.1

3. Acetyl-CoA:1-alkyl-sn-glycero-3-phosphate 2-O-acetyltransferase
   1-alkyl-sn-glycerol 3-phosphate(1-) + Acetyl-CoA + proton ⇌ 2-Acetyl-1-alkyl-sn-glycero-3-phosphate + Coenzyme A  (cytosol)
   Genes: WP_000989421.1 or WII_RS05000

4. 14-methyl-hexa-decanoyl-ACP[acyl-carrier-protein] transferase, EC 2.3.1.180
   14-methyl-hexa-decanoyl-ACP + Coenzyme A ⇌ acyl carrier protein + fa12coa,Anteiso-C17:0 CoA Anteisoheptadecanoyl-CoA  (cytosol)
   Genes: WII_RS08935

5. 2-methylbutanoyl-CoA[acyl-carrier-protein] transferase, EC 2.3.1.180
   2-methylbutanoyl-CoA(4-) + acyl carrier protein ⇌ 2-methylbutanoyl-ACP,2-methylbutyryl-ACP + Coenzyme A  (cytosol)
   Genes: WII_RS08935

6. 12-methyl-tetra-decanoyl-ACP[acyl-carrier-protein] transferase, EC 2.3.1.180
   12-methyl-tetra-decanoyl-ACP + Coenzyme A ⇌ acyl carrier protein + fa4coa,Anteiso-C15:0 CoA Anteisopentadecanoyl-CoA  (cytosol)
   Genes: WII_RS08935

7. 2-methylpropionyl-CoA[acyl-carrier-protein] transferase, EC 2.3.1.180
   acyl carrier protein + isobutyryl-CoA(4-) ⇌ 2-methylpropionyl-ACP,isobutyryl-ACP + Coenzyme A  (cytosol)
   Genes: WII_RS08935

8. 14-methyl-pentadecanoyl-ACP[acyl-carrier-protein] transferase, EC 2.3.1.180
   14-methyl-pentadecanoyl-ACP + Coenzyme A ⇌ acyl carrier protein + fa6coa,Iso-C16:0 CoA Isohexadecanoyl-CoA  (cytosol)
   Genes: WII_RS08935

9. 15-methyl-hexa-decanoyl-ACP[acyl-carrier-protein] transferase, EC 2.3.1.180
   15-methyl-hexa-decanoyl-ACP + Coenzyme A ⇌ acyl carrier protein + fa11coa, Iso-C17:0 CoA Isoheptadecanoyl-CoA  (cytosol)
   Genes: WII_RS08935

10. 13-methyl-tetra-decanoyl-ACP[acyl-carrier-protein] transferase, EC 2.3.1.180
   13-methyl-tetra-decanoyl-ACP + Coenzyme A ⇌ acyl carrier protein + fa3coa,Iso-C15:0 CoA Isopentadecanoyl-CoA  (cytosol)
   Genes: WII_RS08935

11. 12-methyl-tridecanoyl-ACP[acyl-carrier-protein] transferase, EC 2.3.1.180
   12-methyl-tridecanoyl-ACP + Coenzyme A ⇌ acyl carrier protein + fa1coa,Iso-C14:0 CoA Isotetradecanoyl-CoA  (cytosol)
   Genes: WII_RS08935

12. 3-methylbutanoyl-CoA[acyl-carrier-protein] transferase, EC 2.3.1.180
   acyl carrier protein + Isovaleryl-CoA ⇌ 3-methylbutanoyl-ACP,isovaleryl-ACP + Coenzyme A  (cytosol)
   Genes: WII_RS08935

13. hexadecanoyl-ACP[acyl-carrier-protein] transferase, EC 2.3.1.180
   Coenzyme A + Palmitoyl-ACP (n-C16:0ACP) ⇌ acyl carrier protein + Palmitoyl-CoA (n-C16:0CoA)  (cytosol)
   Genes: WII_RS08935

14. stearyl-ACP[acyl-carrier-protein] transferase, EC 2.3.1.180
   Coenzyme A + Octadecanoyl-ACP (n-C18:0ACP) ⇌ acyl carrier protein + Stearoyl-CoA (n-C18:0CoA)  (cytosol)
   Genes: WII_RS08935

15. tetradecanoyl-ACP[acyl-carrier-protein] transferase, EC 2.3.1.180
   Coenzyme A + Myristoyl-ACP (n-C14:0ACP) ⇌ acyl carrier protein + Tetradecanoyl-CoA (n-C14:0CoA)  (cytosol)
   Genes: WII_RS08935

16. myristoyl-1-acylglycerol-3-phosphate O-acyltransferase, EC 2.3.1.51
   1-tetradecanoyl-sn-glycerol 3-phosphate + Tetradecanoyl-CoA (n-C14:0CoA) → Coenzyme A + 1,2-ditetradecanoyl-sn-glycerol 3-phosphate  (cytosol)
   Genes: WP_000965712.1 or WII_RS21815

17. CDP-diacylglycerol synthetase (n-C14:0), EC 2.7.7.41
   CTP + proton + 1,2-ditetradecanoyl-sn-glycerol 3-phosphate → CDP-1,2-ditetradecanoylglycerol + Diphosphate  (cytosol)
   Genes: WP_000922446.1 or WII_RS11010 or WII_RS06945

18. CDP-Diacylglycerol pyrophostatase (n-C14:0), EC 3.6.1.26
   CDP-1,2-ditetradecanoylglycerol + Water → CMP + 2 proton + 1,2-ditetradecanoyl-sn-glycerol 3-phosphate  (cytosol)
   Genes: WII_RS17260 or WP_001326656.1

19. Phosphatidylglycerol synthase (n-C14:0), EC 2.7.8.5
   CDP-1,2-ditetradecanoylglycerol + Glycerol 3-phosphate → CMP + proton + Phosphatidylglycerophosphate (ditetradecanoyl, n-C14:0)  (cytosol)
   Genes: WP_001160187.1 or WII_RS06950 or WII_RS04030

20. phosphatidylglycerol phosphate phosphatase (n-C14:0), EC 3.1.3.27
   Water + Phosphatidylglycerophosphate (ditetradecanoyl, n-C14:0) → Phosphatidylglycerol (ditetradecanoyl, n-C14:0) + hydrogenphosphate  (cytosol)
   Genes: (WII_RS14585 or WP_000154044.1) or (WII_RS08110 or WP_001256538.1)

21. myristoyl-cardiolipin synthase, EC 2.7.8.-
   2 Phosphatidylglycerol (ditetradecanoyl, n-C14:0) ⇌ cardiolipin (tetratetradecanoyl, n-C14:0) + Glycerol  (cytosol)
   Genes: WII_RS08270 or WII_RS10445

22. palmitoyl-cardiolipin synthase, EC 2.7.8.-
   2 Phosphatidylglycerol (dihexadecanoyl, n-C16:0) ⇌ cardiolipin (tetrahexadecanoyl, n-C16:0) + Glycerol  (cytosol)
   Genes: WII_RS08270 or WII_RS10445

23. stearoyl-cardiolipin synthase, EC 2.7.8.-
   2 Phosphatidylglycerol (dioctadecanoyl, n-C18:0) ⇌ cardiolipin (tetraoctadecanoyl, n-C18:0) + Glycerol  (cytosol)
   Genes: WII_RS10445 or WII_RS08270

24. anteisopentadecanoyl-cardiolipin synthase, EC 2.7.8.-
   2 Phosphatidylglycerol (12-methyl-tetradecanoyl, anteiso-C15) ⇌ cardiolipin (12-methyl-tetradecanoyl, anteiso-C15) + Glycerol  (cytosol)
   Genes: WII_RS08270 or WII_RS10445

25. anteisoheptadecanoyl-cardiolipin synthase, EC 2.7.8.-
   2 Phosphatidylglycerol (14-methyl-hexadecanoyl, anteiso-C17) ⇌ cardiolipin (14-methyl-hexadecanoyl, anteiso-C17) + Glycerol  (cytosol)
   Genes: WII_RS10445 or WII_RS08270

26. isotetradecanoyl-cardiolipin synthase, EC 2.7.8.-
   2 Phosphatidylglycerol (12-methyltridecanoyl, iso-C14) ⇌ cardiolipin (12-methyl-tridecanoyl, iso-C14) + Glycerol  (cytosol)
   Genes: WII_RS08270 or WII_RS10445

27. isopentadecanoyl-cardiolipin synthase, EC 2.7.8.-
   2 Phosphatidylglycerol (13-methyltetradecanoyl, iso-C15) ⇌ cardiolipin (13-methyl-tetradecanoyl, iso-C15) + Glycerol  (cytosol)
   Genes: WII_RS10445 or WII_RS08270

28. isohexadecanoyl-cardiolipin synthase, EC 2.7.8.-
   2 Phosphatidylglycerol (14-methylpentadecanoyl, iso-C16) ⇌ cardiolipin (14-methyl-pentadecanoyl, iso-C16) + Glycerol  (cytosol)
   Genes: WII_RS08270 or WII_RS10445

29. isoheptadecanoyl-cardiolipin synthase, EC 2.7.8.-
   2 Phosphatidylglycerol (15-methyl-hexadecanoyl, iso-C17) ⇌ cardiolipin (15-methyl-hexadecanoyl, iso-C17) + Glycerol  (cytosol)
   Genes: WII_RS08270 or WII_RS10445

30. Glycerol dehydrogenase, EC 1.1.1.6
   Glycerol + Nicotinamide adenine dinucleotide → glycerone + proton + Nicotinamide adenine dinucleotide - reduced  (cytosol)
   Genes: (WII_RS11635 or WII_RS17125 or WP_000374004.1) or (WP_000374004.1 or WII_RS17125 or WII_RS11635)

31. Glycerol Kinase, EC 2.7.1.30
   ATP + Glycerol → ADP + Glycerol 3-phosphate + proton  (cytosol)
   Genes: WII_RS17220 or WP_000136788.1

32. glycerol-3-phosphate acyltransferase (C12:0), EC 2.3.1.15
   Dodecanoyl-ACP (n-C12:0ACP) + Glycerol 3-phosphate → 1-acyl-sn-glycerol 3-phosphate(2-) + acyl carrier protein  (cytosol)
   Genes: (WP_001272796.1 or WII_RS16675) or (WII_RS21610 and WII_RS08945)

33. 1-tetradecanoyl-sn-glycerol 3-phosphate O-acyltransferase (n-C12:0), EC 2.3.1.51
   1-acyl-sn-glycerol 3-phosphate(2-) + Dodecanoyl-ACP (n-C12:0ACP) → acyl carrier protein + 1,2-didodecanoyl-sn-glycerol 3-phosphate  (cytosol)
   Genes: WP_000965712.1 or WII_RS21815

34. CDP-diacylglycerol synthetase (n-C12:0), EC 2.7.7.41
   CTP + proton + 1,2-didodecanoyl-sn-glycerol 3-phosphate → CDP-1,2-didodecanoylglycerol + Diphosphate  (cytosol)
   Genes: WP_000922446.1 or WII_RS06945 or WII_RS11010

35. CDP-Diacylglycerol pyrophostatase (n-C12:0), EC 3.6.1.26
   CDP-1,2-didodecanoylglycerol + Water → CMP + 2 proton + 1,2-didodecanoyl-sn-glycerol 3-phosphate  (cytosol)
   Genes: WP_001326656.1 or WII_RS17260

36. Phosphatidylglycerol synthase (n-C12:0), EC 2.7.8.5
   CDP-1,2-didodecanoylglycerol + Glycerol 3-phosphate → CMP + proton + Phosphatidylglycerophosphate (didodecanoyl, n-C12:0)  (cytosol)
   Genes: WP_001160187.1 or WII_RS04030 or WII_RS06950

37. phosphatidylglycerol phosphate phosphatase (n-C14:0), EC 3.1.3.27
   Water + Phosphatidylglycerophosphate (didodecanoyl, n-C12:0) → Phosphatidylglycerol (didodecanoyl, n-C12:0) + hydrogenphosphate  (cytosol)
   Genes: (WP_000154044.1 or WII_RS14585) or (WP_001256538.1 or WII_RS08110)

38. Phosphatidylserine syntase (n-C12:0), EC 2.7.8.8
   CDP-1,2-didodecanoylglycerol + L-serine → CMP + proton + phosphatidylserine (didodecanoyl, n-C12:0)  (cytosol)
   Genes: WII_RS00020

39. Phosphatidylserine decarboxylase (n-C12:0), EC 4.1.1.65
   proton + phosphatidylserine (didodecanoyl, n-C12:0) → Carbon dioxide + phosphatidylethanolamine (didodecanoyl, n-C12:0)  (cytosol)
   Genes: WII_RS16065

40. Lysophospholipase L1 (2-acylglycerophosphotidate, n-C12:0), EC 3.1.1.5
   1-acyl-sn-glycerol 3-phosphate(2-) + Water → laurate + Glycerol 3-phosphate + proton  (cytosol)
   Genes: WII_RS17720 or WP_000487654.1

41. glycerol-3-phosphate acyltransferase (C14:0), EC 2.3.1.15
   Glycerol 3-phosphate + Myristoyl-ACP (n-C14:0ACP) → 1-tetradecanoyl-sn-glycerol 3-phosphate + acyl carrier protein  (cytosol)
   Genes: (WII_RS16675 or WP_001272796.1) or (WII_RS08945 and WII_RS21610)

42. 1-tetradecanoyl-sn-glycerol 3-phosphate O-acyltransferase (n-C14:0), EC 2.3.1.51
   1-tetradecanoyl-sn-glycerol 3-phosphate + Myristoyl-ACP (n-C14:0ACP) → acyl carrier protein + 1,2-ditetradecanoyl-sn-glycerol 3-phosphate  (cytosol)
   Genes: WP_000965712.1 or WII_RS21815

43. Lysophospholipase L1 (2-acylglycerophosphotidate, n-C14:0), EC 3.1.1.5
   1-tetradecanoyl-sn-glycerol 3-phosphate + Water → Glycerol 3-phosphate + proton + tetradecanoate (n-C14:0)  (cytosol)
   Genes: WII_RS17720 or WP_000487654.1

44. glycerol-3-phosphate acyltransferase (C14:1), EC 2.3.1.15
   Glycerol 3-phosphate + cis-tetradec-7-enoyl-[acyl-carrier protein] (n-C14:1) → 1-tetradec-7-enoyl-sn-glycerol 3-phosphate + acyl carrier protein  (cytosol)
   Genes: (WII_RS16675 or WP_001272796.1) or (WII_RS08945 and WII_RS21610)

45. 1-tetradec-7-enoyl-sn-glycerol 3-phosphate O-acyltransferase (n-C14:1), EC 2.3.1.51
   1-tetradec-7-enoyl-sn-glycerol 3-phosphate + cis-tetradec-7-enoyl-[acyl-carrier protein] (n-C14:1) → acyl carrier protein + 1,2-ditetradec-7-enoyl-sn-glycerol 3-phosphate  (cytosol)
   Genes: WP_000965712.1 or WII_RS21815

46. CDP-diacylglycerol synthetase (n-C14:1), EC 2.7.7.41
   CTP + proton + 1,2-ditetradec-7-enoyl-sn-glycerol 3-phosphate → CDP-1,2-ditetradec-7-enoylglycerol + Diphosphate  (cytosol)
   Genes: WP_000922446.1 or WII_RS11010 or WII_RS06945

47. CDP-Diacylglycerol pyrophostatase (n-C14:1), EC 3.6.1.26
   CDP-1,2-ditetradec-7-enoylglycerol + Water → CMP + 2 proton + 1,2-ditetradec-7-enoyl-sn-glycerol 3-phosphate  (cytosol)
   Genes: WP_001326656.1 or WII_RS17260

48. Phosphatidylglycerol synthase (n-C14:1), EC 2.7.8.5
   CDP-1,2-ditetradec-7-enoylglycerol + Glycerol 3-phosphate → CMP + proton + Phosphatidylglycerophosphate (ditetradec-7-enoyl, n-C14:1)  (cytosol)
   Genes: WII_RS06950 or WII_RS04030 or WP_001160187.1

49. phosphatidylglycerol phosphate phosphatase (n-C14:1), EC 3.1.3.27
   Water + Phosphatidylglycerophosphate (ditetradec-7-enoyl, n-C14:1) → Phosphatidylglycerol (ditetradec-7-enoyl, n-C14:1) + hydrogenphosphate  (cytosol)
   Genes: (WII_RS14585 or WP_000154044.1) or (WII_RS08110 or WP_001256538.1)

50. Phosphatidylserine syntase (n-C14:1), EC 2.7.8.8
   CDP-1,2-ditetradec-7-enoylglycerol + L-serine → CMP + proton + phosphatidylserine (ditetradec-7-enoyl, n-C14:1)  (cytosol)
   Genes: WII_RS00020

51. Phosphatidylserine decarboxylase (n-C14:1), EC 4.1.1.65
   proton + phosphatidylserine (ditetradec-7-enoyl, n-C14:1) → Carbon dioxide + phosphatidylethanolamine (ditetradec-7-enoyl, n-C14:1)  (cytosol)
   Genes: WII_RS16065

52. Lysophospholipase L1 (2-acylglycerophosphotidate, n-C14:1), EC 3.1.1.5
   1-tetradec-7-enoyl-sn-glycerol 3-phosphate + Water → Glycerol 3-phosphate + proton + tetradecenoate (n-C14:1)  (cytosol)
   Genes: WP_000487654.1 or WII_RS17720

53. glycerol-3-phosphate acyltransferase (C16:0), EC 2.3.1.15
   Glycerol 3-phosphate + Palmitoyl-ACP (n-C16:0ACP) → 1-hexadecanoyl-sn-glycerol 3-phosphate + acyl carrier protein  (cytosol)
   Genes: (WII_RS16675 or WP_001272796.1) or (WII_RS21610 and WII_RS08945)

54. palmitoyl-1-acylglycerol-3-phosphate O-acyltransferase, EC 2.3.1.51
   1-hexadecanoyl-sn-glycerol 3-phosphate + Palmitoyl-CoA (n-C16:0CoA) → Coenzyme A + 1,2-dihexadecanoyl-sn-glycerol 3-phosphate  (cytosol)
   Genes: WII_RS21815 or WP_000965712.1

55. CDP-diacylglycerol synthetase (n-C16:0), EC 2.7.7.41
   CTP + proton + 1,2-dihexadecanoyl-sn-glycerol 3-phosphate → CDP-1,2-dihexadecanoylglycerol + Diphosphate  (cytosol)
   Genes: WP_000922446.1 or WII_RS11010 or WII_RS06945

56. CDP-Diacylglycerol pyrophostatase (n-C16:0), EC 3.6.1.26
   CDP-1,2-dihexadecanoylglycerol + Water → CMP + 2 proton + 1,2-dihexadecanoyl-sn-glycerol 3-phosphate  (cytosol)
   Genes: WP_001326656.1 or WII_RS17260

57. Phosphatidylglycerol synthase (n-C16:0), EC 2.7.8.5
   CDP-1,2-dihexadecanoylglycerol + Glycerol 3-phosphate → CMP + proton + Phosphatidylglycerophosphate (dihexadecanoyl, n-C16:0)  (cytosol)
   Genes: WP_001160187.1 or WII_RS06950 or WII_RS04030

58. phosphatidylglycerol phosphate phosphatase (n-C16:0), EC 3.1.3.27
   Water + Phosphatidylglycerophosphate (dihexadecanoyl, n-C16:0) → Phosphatidylglycerol (dihexadecanoyl, n-C16:0) + hydrogenphosphate  (cytosol)
   Genes: (WII_RS14585 or WP_000154044.1) or (WII_RS08110 or WP_001256538.1)

59. Phosphatidylserine syntase (n-C16:0), EC 2.7.8.8
   CDP-1,2-dihexadecanoylglycerol + L-serine → CMP + proton + phosphatidylserine (dihexadecanoyl, n-C16:0)  (cytosol)
   Genes: WII_RS00020

60. Phosphatidylserine decarboxylase (n-C16:0), EC 4.1.1.65
   proton + phosphatidylserine (dihexadecanoyl, n-C16:0) → Carbon dioxide + phosphatidylethanolamine (dihexadecanoyl, n-C16:0)  (cytosol)
   Genes: WII_RS16065

61. 1-hexadecanoyl-sn-glycerol 3-phosphate O-acyltransferase (n-C16:0), EC 2.3.1.51
   1-hexadecanoyl-sn-glycerol 3-phosphate + Palmitoyl-ACP (n-C16:0ACP) → acyl carrier protein + 1,2-dihexadecanoyl-sn-glycerol 3-phosphate  (cytosol)
   Genes: WP_000965712.1 or WII_RS21815

62. Lysophospholipase L1 (2-acylglycerophosphotidate, n-C16:0), EC 3.1.1.5
   1-hexadecanoyl-sn-glycerol 3-phosphate + Water → Glycerol 3-phosphate + proton + Hexadecanoate (n-C16:0)  (cytosol)
   Genes: WII_RS17720 or WP_000487654.1

63. glycerol-3-phosphate acyltransferase (C16:1), EC 2.3.1.15
   Glycerol 3-phosphate + cis-hexadec-9-enoyl-[acyl-carrier protein] (n-C16:1) → 1-hexadec-9-enoyl-sn-glycerol 3-phosphate + acyl carrier protein  (cytosol)
   Genes: (WP_001272796.1 or WII_RS16675) or (WII_RS08945 and WII_RS21610)

64. 1-hexadec-7-enoyl-sn-glycerol 3-phosphate O-acyltransferase (n-C16:1), EC 2.3.1.51
   1-hexadec-9-enoyl-sn-glycerol 3-phosphate + cis-hexadec-9-enoyl-[acyl-carrier protein] (n-C16:1) → acyl carrier protein + 1,2-dihexadec-9-enoyl-sn-glycerol 3-phosphate  (cytosol)
   Genes: WII_RS21815 or WP_000965712.1

65. CDP-diacylglycerol synthetase (n-C16:1), EC 2.7.7.41
   CTP + proton + 1,2-dihexadec-9-enoyl-sn-glycerol 3-phosphate → CDP-1,2-dihexadec-9-enoylglycerol + Diphosphate  (cytosol)
   Genes: WII_RS11010 or WII_RS06945 or WP_000922446.1

66. CDP-Diacylglycerol pyrophostatase (n-C16:1), EC 3.6.1.26
   CDP-1,2-dihexadec-9-enoylglycerol + Water → CMP + 2 proton + 1,2-dihexadec-9-enoyl-sn-glycerol 3-phosphate  (cytosol)
   Genes: WII_RS17260 or WP_001326656.1

67. Phosphatidylglycerol synthase (n-C16:1), EC 2.7.8.5
   CDP-1,2-dihexadec-9-enoylglycerol + Glycerol 3-phosphate → CMP + proton + Phosphatidylglycerophosphate (dihexadec-9-enoyl, n-C16:1)  (cytosol)
   Genes: WP_001160187.1 or WII_RS04030 or WII_RS06950

68. phosphatidylglycerol phosphate phosphatase (n-C16:1), EC 3.1.3.27
   Water + Phosphatidylglycerophosphate (dihexadec-9-enoyl, n-C16:1) → Phosphatidylglycerol (dihexadec-9-enoyl, n-C16:1) + hydrogenphosphate  (cytosol)
   Genes: (WP_000154044.1 or WII_RS14585) or (WII_RS08110 or WP_001256538.1)

69. Phosphatidylserine syntase (n-C16:1), EC 2.7.8.8
   CDP-1,2-dihexadec-9-enoylglycerol + L-serine → CMP + proton + phosphatidylserine (dihexadec-9-enoyl, n-C16:1)  (cytosol)
   Genes: WII_RS00020

70. Phosphatidylserine decarboxylase (n-C16:1), EC 4.1.1.65
   proton + phosphatidylserine (dihexadec-9-enoyl, n-C16:1) → Carbon dioxide + phosphatidylethanolamine (dihexadec-9enoyl, n-C16:1)  (cytosol)
   Genes: WII_RS16065

71. Lysophospholipase L1 (2-acylglycerophosphotidate, n-C16:1), EC 3.1.1.5
   1-hexadec-9-enoyl-sn-glycerol 3-phosphate + Water → Glycerol 3-phosphate + proton + Hexadecenoate (n-C16:1)  (cytosol)
   Genes: WP_000487654.1 or WII_RS17720

72. glycerol-3-phosphate acyltransferase (C18:0), EC 2.3.1.15
   Glycerol 3-phosphate + Octadecanoyl-ACP (n-C18:0ACP) → 1-octadecanoyl-sn-glycerol 3-phosphate + acyl carrier protein  (cytosol)
   Genes: (WII_RS16675 or WP_001272796.1) or (WII_RS21610 and WII_RS08945)

73. stearoyl-1-acylglycerol-3-phosphate O-acyltransferase, EC 2.3.1.51
   1-octadecanoyl-sn-glycerol 3-phosphate + Stearoyl-CoA (n-C18:0CoA) → Coenzyme A + 1,2-dioctadecanoyl-sn-glycerol 3-phosphate  (cytosol)
   Genes: WP_000965712.1 or WII_RS21815

74. CDP-diacylglycerol synthetase (n-C18:0), EC 2.7.7.41
   CTP + proton + 1,2-dioctadecanoyl-sn-glycerol 3-phosphate → CDP-1,2-dioctadecanoylglycerol + Diphosphate  (cytosol)
   Genes: WP_000922446.1 or WII_RS06945 or WII_RS11010

75. CDP-Diacylglycerol pyrophostatase (n-C18:0), EC 3.6.1.26
   CDP-1,2-dioctadecanoylglycerol + Water → CMP + 2 proton + 1,2-dioctadecanoyl-sn-glycerol 3-phosphate  (cytosol)
   Genes: WII_RS17260 or WP_001326656.1

76. Phosphatidylglycerol synthase (n-C18:0), EC 2.7.8.5
   CDP-1,2-dioctadecanoylglycerol + Glycerol 3-phosphate → CMP + proton + Phosphatidylglycerophosphate (dioctadecanoyl, n-C18:0)  (cytosol)
   Genes: WP_001160187.1 or WII_RS04030 or WII_RS06950

77. phosphatidylglycerol phosphate phosphatase (n-C18:0), EC 3.1.3.27
   Water + Phosphatidylglycerophosphate (dioctadecanoyl, n-C18:0) → Phosphatidylglycerol (dioctadecanoyl, n-C18:0) + hydrogenphosphate  (cytosol)
   Genes: (WP_000154044.1 or WII_RS14585) or (WII_RS08110 or WP_001256538.1)

78. Phosphatidylserine syntase (n-C18:0), EC 2.7.8.8
   CDP-1,2-dioctadecanoylglycerol + L-serine → CMP + proton + phosphatidylserine (dioctadecanoyl, n-C18:0)  (cytosol)
   Genes: WII_RS00020

79. Phosphatidylserine decarboxylase (n-C18:0), EC 4.1.1.65
   proton + phosphatidylserine (dioctadecanoyl, n-C18:0) → Carbon dioxide + phosphatidylethanolamine (dioctadecanoyl, n-C18:0)  (cytosol)
   Genes: WII_RS16065

80. 1-octadecanoyl-sn-glycerol 3-phosphate O-acyltransferase (n-C18:0), EC 2.3.1.51
   1-octadecanoyl-sn-glycerol 3-phosphate + Octadecanoyl-ACP (n-C18:0ACP) → acyl carrier protein + 1,2-dioctadecanoyl-sn-glycerol 3-phosphate  (cytosol)
   Genes: WP_000965712.1 or WII_RS21815

81. Lysophospholipase L1 (2-acylglycerophosphotidate, n-C18:0), EC 3.1.1.5
   1-octadecanoyl-sn-glycerol 3-phosphate + Water → Glycerol 3-phosphate + proton + octadecanoate (n-C18:0)  (cytosol)
   Genes: WII_RS17720 or WP_000487654.1

82. glycerol-3-phosphate acyltransferase (C18:1), EC 2.3.1.15
   Glycerol 3-phosphate + cis-octadec-11-enoyl-[acyl-carrier protein] (n-C18:1) → 1-octadec-11-enoyl-sn-glycerol 3-phosphate + acyl carrier protein  (cytosol)
   Genes: (WP_001272796.1 or WII_RS16675) or (WII_RS08945 and WII_RS21610)

83. 1-octadec-7-enoyl-sn-glycerol 3-phosphate O-acyltransferase (n-C18:1), EC 2.3.1.51
   1-octadec-11-enoyl-sn-glycerol 3-phosphate + cis-octadec-11-enoyl-[acyl-carrier protein] (n-C18:1) → acyl carrier protein + 1,2-dioctadec-11-enoyl-sn-glycerol 3-phosphate  (cytosol)
   Genes: WP_000965712.1 or WII_RS21815

84. CDP-diacylglycerol synthetase (n-C18:1), EC 2.7.7.41
   CTP + proton + 1,2-dioctadec-11-enoyl-sn-glycerol 3-phosphate → CDP-1,2-dioctadec-11-enoylglycerol + Diphosphate  (cytosol)
   Genes: WP_000922446.1 or WII_RS11010 or WII_RS06945

85. CDP-Diacylglycerol pyrophostatase (n-C18:1), EC 3.6.1.26
   CDP-1,2-dioctadec-11-enoylglycerol + Water → CMP + 2 proton + 1,2-dioctadec-11-enoyl-sn-glycerol 3-phosphate  (cytosol)
   Genes: WP_001326656.1 or WII_RS17260

86. Phosphatidylglycerol synthase (n-C18:1), EC 2.7.8.5
   CDP-1,2-dioctadec-11-enoylglycerol + Glycerol 3-phosphate → CMP + proton + Phosphatidylglycerophosphate (dioctadec-11-enoyl, n-C18:1)  (cytosol)
   Genes: WII_RS04030 or WII_RS06950 or WP_001160187.1

87. phosphatidylglycerol phosphate phosphatase (n-C18:1), EC 3.1.3.27
   Water + Phosphatidylglycerophosphate (dioctadec-11-enoyl, n-C18:1) → Phosphatidylglycerol (dioctadec-11-enoyl, n-C18:1) + hydrogenphosphate  (cytosol)
   Genes: (WP_000154044.1 or WII_RS14585) or (WP_001256538.1 or WII_RS08110)

88. Phosphatidylserine syntase (n-C18:1), EC 2.7.8.8
   CDP-1,2-dioctadec-11-enoylglycerol + L-serine → CMP + proton + phosphatidylserine (dioctadec-11-enoyl, n-C18:1)  (cytosol)
   Genes: WII_RS00020

89. Phosphatidylserine decarboxylase (n-C18:1), EC 4.1.1.65
   proton + phosphatidylserine (dioctadec-11-enoyl, n-C18:1) → Carbon dioxide + phosphatidylethanolamine (dioctadec-11-enoyl, n-C18:1)  (cytosol)
   Genes: WII_RS16065

90. Lysophospholipase L1 (2-acylglycerophosphotidate, n-C18:1), EC 3.1.1.5
   1-octadec-11-enoyl-sn-glycerol 3-phosphate + Water → Glycerol 3-phosphate + proton + octadecenoate (n-C18:1)  (cytosol)
   Genes: WP_000487654.1 or WII_RS17720

91. anteisopentadecanoyl-glycerol-3-phosphate O-acyltransferase, EC 2.3.1.15
   fa4coa,Anteiso-C15:0 CoA Anteisopentadecanoyl-CoA + Glycerol 3-phosphate + proton → 1-anteisopentadecanoyl-sn-glycerol 3-phosphate (12-methyl-tetradecanoyl, anteiso-C15) + Coenzyme A  (cytosol)
   Genes: (WP_001272796.1 or WII_RS16675) or (WII_RS21610 and WII_RS08945)

92. anteisopentadecanoyl-1-acylglycerol-3-phosphate O-acyltransferase, EC 2.3.1.51
   1-anteisopentadecanoyl-sn-glycerol 3-phosphate (12-methyl-tetradecanoyl, anteiso-C15) + fa4coa,Anteiso-C15:0 CoA Anteisopentadecanoyl-CoA → Coenzyme A + proton + 1,2-dianteisopentadecanoyl-sn-glycerol 3-phosphate (12-methyl-tetradecanoyl, anteiso-C15)  (cytosol)
   Genes: WP_000965712.1 or WII_RS21815

93. anteisopentadecanoyl-phosphatidate cytidylyltransferase, EC 2.7.7.41
   CTP + proton + 1,2-dianteisopentadecanoyl-sn-glycerol 3-phosphate (12-methyl-tetradecanoyl, anteiso-C15) → CDP-1,2-dianteisopentadecanoylglycerol (12-methyl-tetradecanoyl, anteiso-C15) + Diphosphate  (cytosol)
   Genes: WP_000922446.1 or WII_RS11010 or WII_RS06945

94. anteisopentadecanoyl-CDPdiacylglycerolsn-glycerol-3-phosphate 3-phosphatidyltransferase, EC 2.7.8.5
   CDP-1,2-dianteisopentadecanoylglycerol (12-methyl-tetradecanoyl, anteiso-C15) + Glycerol 3-phosphate → CMP + proton + Phosphatidylglycerophosphate (12-methyl-tetradecanoyl, anteiso-C15)  (cytosol)
   Genes: WP_001160187.1 or WII_RS06950 or WII_RS04030

95. anteisopentadecanoyl-Phosphatidylglycerophosphate phosphohydrolase, EC 3.1.3.27
   Water + Phosphatidylglycerophosphate (12-methyl-tetradecanoyl, anteiso-C15) → Phosphatidylglycerol (12-methyl-tetradecanoyl, anteiso-C15) + hydrogenphosphate  (cytosol)
   Genes: (WP_000154044.1 or WII_RS14585) or (WII_RS08110 or WP_001256538.1)

96. anteisopentadecanoyl-CDPdiacylglycerol-serine O-phosphatidyltransferase, EC 2.7.8.8
   CDP-1,2-dianteisopentadecanoylglycerol (12-methyl-tetradecanoyl, anteiso-C15) + L-serine → CMP + proton + Phosphatidylserine (12-methyl-tetradecanoyl, anteiso-C15)  (cytosol)
   Genes: WII_RS00020

97. anteisopentadecanoyl-phosphatidylserine decarboxylase, EC 4.1.1.65
   proton + Phosphatidylserine (12-methyl-tetradecanoyl, anteiso-C15) → Carbon dioxide + Phosphatidylethanolamine (12-methyl-tetradecanoyl, anteiso-C15)  (cytosol)
   Genes: WII_RS16065

98. anteisoheptadecanoyl-glycerol-3-phosphate O-acyltransferase, EC 2.3.1.15
   fa12coa,Anteiso-C17:0 CoA Anteisoheptadecanoyl-CoA + Glycerol 3-phosphate → 1-anteisoheptadecanoyl-sn-glycerol 3-phosphate (14-methyl-hexadecanoyl, anteiso-C17) + Coenzyme A  (cytosol)
   Genes: (WP_001272796.1 or WII_RS16675) or (WII_RS08945 and WII_RS21610)

99. anteisoheptadecanoyl-1-acylglycerol-3-phosphate O-acyltransferase, EC 2.3.1.51
   1-anteisoheptadecanoyl-sn-glycerol 3-phosphate (14-methyl-hexadecanoyl, anteiso-C17) + fa12coa,Anteiso-C17:0 CoA Anteisoheptadecanoyl-CoA → Coenzyme A + 1,2-dianteisoheptadecanoyl-sn-glycerol 3-phosphate (14-methyl-hexadecanoyl, anteiso-C17)  (cytosol)
   Genes: WP_000965712.1 or WII_RS21815

100. anteisoheptadecanoyl-phosphatidate cytidylyltransferase, EC 2.7.7.41
   CTP + proton + 1,2-dianteisoheptadecanoyl-sn-glycerol 3-phosphate (14-methyl-hexadecanoyl, anteiso-C17) → CDP-1,2-dianteisoheptadecanoylglycerol (14-methyl-hexadecanoyl, anteiso-C17) + Diphosphate  (cytosol)
   Genes: WP_000922446.1 or WII_RS11010 or WII_RS06945

101. anteisoheptadecanoyl-CDPdiacylglycerolsn-glycerol-3-phosphate 3-phosphatidyltransferase, EC 2.7.8.5
   CDP-1,2-dianteisoheptadecanoylglycerol (14-methyl-hexadecanoyl, anteiso-C17) + Glycerol 3-phosphate → CMP + proton + Phosphatidylglycerophosphate (14-methyl-hexadecanoyl, anteiso-C17)  (cytosol)
   Genes: WII_RS06950 or WII_RS04030 or WP_001160187.1

102. anteisoheptadecanoyl-Phosphatidylglycerophosphate phosphohydrolase, EC 3.1.3.27
   Water + Phosphatidylglycerophosphate (14-methyl-hexadecanoyl, anteiso-C17) → Phosphatidylglycerol (14-methyl-hexadecanoyl, anteiso-C17) + hydrogenphosphate  (cytosol)
   Genes: (WP_000154044.1 or WII_RS14585) or (WP_001256538.1 or WII_RS08110)

103. anteisoheptadecanoyl-CDPdiacylglycerol-serine O-phosphatidyltransferase, EC 2.7.8.8
   CDP-1,2-dianteisoheptadecanoylglycerol (14-methyl-hexadecanoyl, anteiso-C17) + L-serine → CMP + proton + Phosphatidylserine (14-methyl-hexadecanoyl, anteiso-C17)  (cytosol)
   Genes: WII_RS00020

104. anteisoheptadecanoyl-phosphatidylserine decarboxylase, EC 4.1.1.65
   proton + Phosphatidylserine (14-methyl-hexadecanoyl, anteiso-C17) → Carbon dioxide + Phosphatidylethanolamine (14-methyl-hexadecanoyl, anteiso-C17)  (cytosol)
   Genes: WII_RS16065